Nucleotide Salvage Pathway in an organism or community that the file does not name
Subsystem of JX_bin_12_pep (JianfengLiu1/Biohydrogen_GEMs_iMeta), a genome-scale metabolic model of an organism or community that the file does not name. It holds 39 reactions and 22 genes.
The model file names no subsystems; reactions are grouped by the subsystem or pathway that their identifiers have in BiGG, VMH, KEGG or MetaCyc, so a group may be only a fragment of its pathway.

1. Adenine deaminase (ADD), EC 3.5.4.2
   Adenine + H2O + H+ → Hypoxanthine + Ammonium  (cytosol)
   Genes: JX_bin_12_GM001462
   Rhea 23688, 23689; KEGG R01244; MetaNetX MNXR95443

2. Hypoxanthine phosphoribosyltransferase (Hypoxanthine) (HXPRT), EC 2.4.2.8
   Hypoxanthine + 5-Phospho-alpha-D-ribose 1-diphosphate → IMP + Diphosphate  (cytosol)
   Genes: JX_bin_12_GM001635
   Rhea 17973, 17974; KEGG R01132; MetaNetX MNXR100752

3. Adenylate kinase (ADK1), EC 2.7.4.3
   AMP + ATP ⇌ 2 ADP  (cytosol)
   Genes: JX_bin_12_GM000347
   Rhea 12973, 12974; KEGG R00127; MetaNetX MNXR95450

4. Adentylate kinase (GTP) (ADK3), EC 2.7.4.10, 2.7.4.4
   AMP + GTP ⇌ ADP + GDP  (cytosol)
   Genes: JX_bin_12_GM000347
   Rhea 29863, 29864; MetaNetX MNXR95452

5. Adentylate kinase (ITP) (ADK4)
   AMP + ITP ⇌ ADP + IDP  (cytosol)
   Genes: JX_bin_12_GM000347
   Rhea 29867, 29868; MetaNetX MNXR95453

6. Cytosine deaminase (CSND), EC 3.5.4.1
   Cytosine + H2O + H+ → Ammonium + Uracil  (cytosol)
   Genes: JX_bin_12_GM001288
   Rhea 20605, 20606; KEGG R00974; MetaNetX MNXR96927

7. Deoxyuridine phosphorylase (DURIPP), EC 2.4.2.1, 2.4.2.2, 2.4.2.3, 2.4.2.4
   Deoxyuridine + Phosphate ⇌ 2-Deoxy-D-ribose 1-phosphate + Uracil  (cytosol)
   Genes: JX_bin_12_GM000880
   Rhea 22824, 22825; KEGG R02484; MetaNetX MNXR97818

8. Thymidine phosphorylase (TMDPP), EC 2.4.2.2, 2.4.2.4
   Phosphate + Thymidine ⇌ 2-Deoxy-D-ribose 1-phosphate + Thymine  (cytosol)
   Genes: JX_bin_12_GM000880
   Rhea 16037, 16038; KEGG R01570; MetaNetX MNXR104887

9. Pyrimidine-nucleoside phosphorylase (uracil) (PYNP2r), EC 2.4.2.2, 2.4.2.3
   Phosphate + Uridine ⇌ Alpha-D-Ribose 1-phosphate + Uracil  (cytosol)
   Genes: JX_bin_12_GM000880
   Rhea 24388, 24389; KEGG R01876; MetaNetX MNXR103377

10. Uracil phosphoribosyltransferase (UPPRT), EC 2.4.2.9
   5-Phospho-alpha-D-ribose 1-diphosphate + Uracil → Diphosphate + UMP  (cytosol)
   Genes: JX_bin_12_GM001228
   Rhea 13017, 13018; KEGG R00966; MetaNetX MNXR105142

11. UMP kinase (UMPK), EC 2.7.4.14, 2.7.4.22, 2.7.4.4
   ATP + UMP ⇌ ADP + UDP  (cytosol)
   Genes: JX_bin_12_GM001691
   Rhea 24400, 24401; KEGG R00158; MetaNetX MNXR105118

12. Deoxyadenylate kinase (DADK), EC 2.7.4.11, 2.7.4.13, 2.7.4.3
   ATP + DAMP ⇌ ADP + DADP  (cytosol)
   Genes: JX_bin_12_GM000347
   Rhea 23100, 23101; KEGG R01547; MetaNetX MNXR96117

13. Deoxyguanylate kinase (dGMP:ATP) (DGK1), EC 2.7.4.12, 2.7.4.13, 2.7.4.8
   ATP + DGMP ⇌ ADP + DGDP  (cytosol)
   Genes: JX_bin_12_GM001235
   Rhea 12697, 12698; KEGG R02090; MetaNetX MNXR97320

14. Diguanylate cyclase (DGUNC)
   2 GTP → Cyclic diguanosine monophosphate + 2 Diphosphate  (cytosol)
   Genes: JX_bin_12_GM000889 or JX_bin_12_GM001386
   MetaNetX MNXR97353

15. DTMP kinase (DTMPK), EC 2.7.4.12, 2.7.4.13, 2.7.4.9
   ATP + DTMP ⇌ ADP + DTDP  (cytosol)
   Genes: JX_bin_12_GM001367
   Rhea 13517, 13518; KEGG R02094; MetaNetX MNXR97804

16. Guanine phosphoribosyltransferase (GUAPRT), EC 2.4.2.22, 2.4.2.7, 2.4.2.8
   Guanine + 5-Phospho-alpha-D-ribose 1-diphosphate → GMP + Diphosphate  (cytosol)
   Genes: JX_bin_12_GM001635
   Rhea 25424, 25425; KEGG R01229; MetaNetX MNXR100409

17. Guanylate kinase (GMP:ATP) (GK1), EC 2.7.4.8
   ATP + GMP ⇌ ADP + GDP  (cytosol)
   Genes: JX_bin_12_GM001235
   Rhea 20780, 20781; KEGG R00332; MetaNetX MNXR100144

18. Linear diguanylate phosphodiesterase (LDGUNPD)
   5-Phosphoguanylyl(3->5)guanosine + H2O → 2 GMP + H+  (cytosol)
   MetaNetX MNXR101036

19. Nicotinate-nucleotide adenylyltransferase (NNATr), EC 2.7.7.1, 2.7.7.18
   ATP + H+ + Nicotinate D-ribonucleotide ⇌ Deamino-NAD+ + Diphosphate  (cytosol)
   Genes: JX_bin_12_GM001522
   Rhea 22860, 22861; KEGG R03005; MetaNetX MNXR101978

20. 5'-nucleotidase (CMP) (NTD4), EC 3.1.3.5, 3.1.3.91
   CMP + H2O → Cytidine + Phosphate  (cytosol)
   Genes: JX_bin_12_GM000795
   Rhea 29367, 29368; KEGG R00511; MetaNetX MNXR102034

21. Cytidine deaminase (CYTD), EC 3.5.4.5
   Cytidine + H2O + H+ → Ammonium + Uridine  (cytosol)
   Genes: JX_bin_12_GM000300
   Rhea 16069, 16070; KEGG R01878; MetaNetX MNXR97039

22. 5'-nucleotidase (AMP) (NTD7), EC 3.1.3.5
   AMP + H2O → Adenosine + Phosphate  (cytosol)
   Genes: JX_bin_12_GM000795
   Rhea 29375, 29376; KEGG R00183; MetaNetX MNXR102037

23. Adenosine kinase (ADNK1), EC 2.7.1.20, 2.7.1.74
   Adenosine + ATP → ADP + AMP + H+  (cytosol)
   Genes: JX_bin_12_GM000347
   Rhea 20824, 20825; KEGG R00185; MetaNetX MNXR95456

24. Nucleoside-triphosphatase (GTP) (NTP3), EC 3.6.1.15, 3.6.1.5, 3.6.5.1, 3.6.5.2, 3.6.5.3, 3.6.5.4, 3.6.5.5, 3.6.5.6
   GTP + H2O → GDP + H+ + Phosphate  (cytosol)
   Genes: JX_bin_12_GM000570
   Rhea 19669, 19670; KEGG R00335; MetaNetX MNXR102043

25. Pyruvate kinase(2) (PYK2), EC 2.7.1.40
   H+ + Phosphoenolpyruvate + UDP → Pyruvate + UTP  (cytosol)
   Genes: JX_bin_12_GM001108
   KEGG R00659; MetaNetX MNXR103372

26. Ribonucleoside triphosphate reductase  UTP (RNTR4), EC 1.17.4.2
   Reduced thioredoxin + UTP → DUTP + H2O + Oxidized thioredoxin  (cytosol)
   Genes: JX_bin_12_GM001261
   KEGG R02023; MetaNetX MNXR104079

27. DUTP diphosphatase (DUTPDP), EC 3.6.1.-, 3.6.1.23, 3.6.1.9
   DUTP + H2O → DUMP + H+ + Diphosphate  (cytosol)
   Genes: JX_bin_12_GM000052
   Rhea 10248, 10249; KEGG R02100; MetaNetX MNXR97822

28. Uridylate kinase (dUMP) (URIDK2r), EC 2.7.4.13, 2.7.4.4, 2.7.4.9
   ATP + DUMP ⇌ ADP + DUDP  (cytosol)
   Genes: JX_bin_12_GM001691
   Rhea 30655, 30656; KEGG R02098; MetaNetX MNXR105160

29. Pyruvate kinase(3) (PYK3), EC 2.7.1.40
   GDP + H+ + Phosphoenolpyruvate → GTP + Pyruvate  (cytosol)
   Genes: JX_bin_12_GM001108
   Rhea 30295, 30296; KEGG R00430; MetaNetX MNXR100460

30. Ribonucleoside-diphosphate reductase (ADP) (RNDR1), EC 1.17.4.1
   ADP + Reduced thioredoxin → DADP + H2O + Oxidized thioredoxin  (cytosol)
   Genes: JX_bin_12_GM000084 or JX_bin_12_GM000294
   KEGG R02017; MetaNetX MNXR104060

31. Ribonucleoside-diphosphate reductase (GDP) (RNDR2), EC 1.17.4.1
   GDP + Reduced thioredoxin → DGDP + H2O + Oxidized thioredoxin  (cytosol)
   Genes: JX_bin_12_GM000084 or JX_bin_12_GM000294
   KEGG R02019; MetaNetX MNXR104062

32. Ribonucleoside-diphosphate reductase (UDP) (RNDR4), EC 1.17.4.1
   Reduced thioredoxin + UDP → DUDP + H2O + Oxidized thioredoxin  (cytosol)
   Genes: JX_bin_12_GM000084 or JX_bin_12_GM000294
   KEGG R02018; MetaNetX MNXR104066

33. Ribonucleoside triphosphate reductase  ATP (RNTR1), EC 1.17.4.2
   ATP + Reduced thioredoxin → DATP + H2O + Oxidized thioredoxin  (cytosol)
   Genes: JX_bin_12_GM001261
   KEGG R02014; MetaNetX MNXR104070

34. Ribonucleoside triphosphate reductase  GTP (RNTR2), EC 1.17.4.2
   GTP + Reduced thioredoxin → DGTP + H2O + Oxidized thioredoxin  (cytosol)
   Genes: JX_bin_12_GM001261
   KEGG R02020; MetaNetX MNXR104073

35. Nucleoside triphosphate tripolyhydrolase (NTPTP1), EC 3.1.5.1
   DGTP + H2O → Deoxyguanosine + Inorganic triphosphate  (cytosol)
   Genes: JX_bin_12_GM000240
   Rhea 15193, 15194; KEGG R01856; MetaNetX MNXR102057

36. Nucleoside-triphosphatase (CTP) (NTP5), EC 3.6.1.15, 3.6.1.5
   CTP + H2O → CDP + H+ + Phosphate  (cytosol)
   Genes: JX_bin_12_GM000373
   Rhea 29387, 29388; KEGG R00569; MetaNetX MNXR102045

37. Pyruvate kinase(4) (PYK4), EC 2.7.1.40
   CDP + H+ + Phosphoenolpyruvate → CTP + Pyruvate  (cytosol)
   Genes: JX_bin_12_GM001108
   KEGG R00572; MetaNetX MNXR103373

38. Ribonucleoside triphosphate reductase  CTP (RNTR3), EC 1.17.4.2
   CTP + Reduced thioredoxin → DCTP + H2O + Oxidized thioredoxin  (cytosol)
   Genes: JX_bin_12_GM001261
   KEGG R02022; MetaNetX MNXR104076

39. Ribonucleoside-diphosphate reductase (CDP) (RNDR3), EC 1.17.4.1
   CDP + Reduced thioredoxin → DCDP + H2O + Oxidized thioredoxin  (cytosol)
   Genes: JX_bin_12_GM000084 or JX_bin_12_GM000294
   KEGG R02024; MetaNetX MNXR104064